A KEGG organism pathway
Organism: Francisella philomiragia O#319-029 (Prokaryotes > Bacteria > other Gammaproteobacteria > Francisella)
Genes are placed on KEGG's reference pathway by orthology. The organism may not use every step.

## Reactions
Ammonia => L-Glutamine. ATP + L-Glutamate + Ammonia <=> ADP + Orthophosphate + L-Glutamine (R00253, EC 6.3.1.2). Catalysed by glutamine synthetase: gln1 (BF30_855).
L-Glutamate <=> Ammonia. L-Glutamate + NADP+ + H2O <=> 2-Oxoglutarate + Ammonia + NADPH + H+ (R00248, EC 1.4.1.4). Catalysed by glutamate dehydrogenase (NADP+): gdh (BF30_1349).
CO2 => HCO3-. HCO3- + H+ <=> CO2 + H2O (R10092, EC 4.2.1.1). Catalysed by carbonic anhydrase: BF30_1792.

Name of this pathway: Nitrogen metabolism - Francisella philomiragia O#319-029
KEGG pathway fpi00910
Class: Metabolism > Energy metabolism
